Arginine and proline metabolism in Gardnerella vaginalis
Subsystem of 2702.327 (emmamglass/Gardnerella_Pangenome), a genome-scale metabolic model of Gardnerella vaginalis. It holds 15 reactions and 12 genes.
The model file names no subsystems; reactions are grouped by the subsystem or pathway that their identifiers have in BiGG, VMH, KEGG or MetaCyc, so a group may be only a fragment of its pathway.
The model names genes by KEGG entries, such as lagg:B0E33_10030. These are probably homologs, not this organism's own genes.

1. 4-Guanidinobutanamide amidohydrolase (rxn38142_c), EC 3.5.1.4
   4-Guanidinobutanamide + H2O -> 4-Guanidinobutanoate + NH3  (cytosol)
   Genes: lagg:B0E33_10030 or vei:Veis_0353

2. Acetyl-Coa:Putrescine N-Acetyltransferase (rxn00855_c), EC 2.3.1.57
   Putrescine + Acetyl-CoA -> N-Acetylputrescine + CoA + H+  (cytosol)
   Genes: frf:LO80_03075

3. rxn05124 (rxn05124_c), EC 1.4.3.-, 1.4.3.M3
   gamma-L-Glutamylputrescine + H2O + O2 -> gamma-glutamyl-gamma-butyraldehyde + H2O2 + NH3  (cytosol)
   Genes: bac:BamMC406_5161

4. HPROa (rxn30397_c), EC 1.5.1.2
   trans-4-Hydroxy-L-proline + NAD <-> 3-Hydroxy-L-1-pyrroline-5-carboxylate + NADH + 2 H+  (cytosol)
   Genes: gvh:HMPREF9231_0861

5. L-hydroxyproline dehydrogenase (NADP) (rxn30398_c), EC 1.5.1.2
   NADP + trans-4-Hydroxy-L-proline <-> NADPH + 2 H+ + 3-Hydroxy-L-1-pyrroline-5-carboxylate  (cytosol)
   Genes: gvh:HMPREF9231_0861

6. L-erythro-4-Hydroxyglutamate:2-oxoglutarate aminotransferase (rxn32253_c), EC 2.6.1.1, 2.6.1.23
   (2S,4R)-2-amino-4-hydroxypentanedioate + 2-Oxoglutarate <-> (2R)-2-hydroxy-4-oxopentanedioate + L-Glutamate  (cytosol)
   Genes: gvh:HMPREF9231_1230

7. Amino-Acid N-Acetyltransferase (rxn33610_c), EC 2.3.1.1
   Acetyl-CoA + L-Glutamate -> N-Acetyl-L-glutamate + CoA + H+  (cytosol)
   Genes: cig:E7741_00380

8. ATP-L-glutamate 5-phosphotransferase (rxn38123_c), EC 2.7.2.11
   ATP + L-Glutamate <-> ADP + L-Glutamyl 5-phosphate  (cytosol)
   Genes: gvh:HMPREF9231_1231

9. Glutamate-5-Semialdehyde Dehydrogenase, Glyoxysome (rxn34567_c), EC 1.2.1.41
   L-Glutamyl 5-phosphate + NADPH + H+ -> L-Glutamate5-semialdehyde + NADP + Phosphate  (cytosol)
   Genes: gvh:HMPREF9231_0705

10. L-Arginine amidinohydrolase (rxn00394_c), EC 3.5.3.1
   L-Arginine + H2O <-> Ornithine + Urea  (cytosol)

11. L-Ornithine Ammonia-Lyase (Cyclizing; L-Proline-Forming) (rxn00471_c), EC 4.3.1.12
   Ornithine -> L-Proline + NH3  (cytosol)
   Genes: car:cauri_1343

12. rxn05776 (rxn05776_c), EC 3.4.11.5
   L-Proline -> H2O  (cytosol)
   Genes: rsa:RSal33209_1811

13. Proline Racemase (rxn00933_c), EC 5.1.1.4
   L-Proline -> D-Proline  (cytosol)
   Genes: hdi:HDIA_0807

14. 1-pyrroline-5-carboxylate reductase (rxn38909_c), EC 1.5.1.2
   NADP + L-Proline <-> 1-Pyrroline-5-carboxylate + NADPH + 2 H+  (cytosol)
   Genes: gvh:HMPREF9231_0861

15. 1-pyrroline-5-carboxylate reductase (rxn38910_c), EC 1.5.1.2
   NAD + L-Proline <-> NADH + 2 H+ + 1-Pyrroline-5-carboxylate  (cytosol)
   Genes: gvh:HMPREF9231_0861